Degradation of aromatic compounds - Nitrospira defluvii
KEGG pathway nde01220
Organism: Nitrospira defluvii (Prokaryotes > Bacteria > Nitrospirota > Nitrospira)
Genes are placed on KEGG's reference pathway by orthology. The organism may not use every step.
Class: Pathway map

[Reactions]
* Catechol => 2-Hydroxymuconate semialdehyde. Catechol + Oxygen <=> 2-Hydroxymuconate semialdehyde (R00816, EC 1.13.11.2). Catalysed by catechol 2,3-dioxygenase: NIDE0016.
* 4-Methylcatechol => 2-Hydroxy-5-methyl-cis,cis-muconic semialdehyde. 4-Methylcatechol + Oxygen <=> 2-Hydroxy-5-methyl-cis,cis-muconic semialdehyde (R05295, EC 1.13.11.2). Catalysed by catechol 2,3-dioxygenase: NIDE0016.
* 4-Methylbenzyl alcohol => p-Tolualdehyde. 4-Methylbenzyl alcohol + NAD+ <=> p-Tolualdehyde + NADH + H+ (R05282, EC 1.1.1.90). Catalysed by aryl-alcohol dehydrogenase: xylB (NIDE0023).
* 2-Methylbenzyl alcohol => 2-Methylbenzaldehyde. 2-Methylbenzyl alcohol + NAD+ <=> 2-Methylbenzaldehyde + NADH + H+ (R05348, EC 1.1.1.90). Catalysed by aryl-alcohol dehydrogenase: xylB.
* 3-Methylbenzyl alcohol => 3-Methylbenzaldehyde. 3-Methylbenzyl alcohol + NAD+ <=> 3-Methylbenzaldehyde + NADH + H+ (R05347, EC 1.1.1.90). Catalysed by aryl-alcohol dehydrogenase: xylB.
* 2-Oxo-2,3-dihydrofuran-5-acetate => 3-Oxoadipate. 2-Oxo-2,3-dihydrofuran-5-acetate + H2O <=> 3-Oxoadipate (R02991, EC 3.1.1.24). Catalysed by 3-oxoadipate enol-lactonase: NIDE2599.
* Benzyl alcohol => Benzaldehyde. Benzyl alcohol + NAD+ <=> Benzaldehyde + NADH + H+ (R01763, EC 1.1.1.90). Catalysed by aryl-alcohol dehydrogenase: xylB.
* 2,3-Dihydroxytoluene => 2-Hydroxy-6-keto-2,4-heptadienoate. 2,3-Dihydroxytoluene + Oxygen <=> 2-Hydroxy-6-keto-2,4-heptadienoate (R04089, EC 1.13.11.2). Catalysed by catechol 2,3-dioxygenase: NIDE0016.
* 3-Vinylcatechol => 2-Hydroxy-6-oxoocta-2,4,7-trienoate. 3-Vinylcatechol + Oxygen <=> 2-Hydroxy-6-oxoocta-2,4,7-trienoate (R05404, EC 1.13.11.2). Catalysed by catechol 2,3-dioxygenase: NIDE0016.
